Plant polysaccharide degradation in Streptococcus mitis bv 2 str SK95
Subsystem of AGORA2 Streptococcus mitis bv 2 str SK95, a genome-scale metabolic model of Streptococcus mitis bv 2 str SK95, version 2.01. It holds 9 reactions and 7 genes.

reaction | equation | compartment | EC | gene rule | PMID
ABGAFT: UDP-apiose:apigenin 7-O-beta-D-glucoside 2-O-beta-D-apiofuranosyltransferase | Apigenin 7-O-beta-D-glucoside + UDP-apiose <=> Apigenin 7-O-[beta-D-apiosyl-(1->2)-beta-D-glucoside] + H+ + UDP | cytosol | - | HMPREF9965_RS11525 | -
DGNTH: Digalacturonate hydrolase | Digalacturonate + H2O <=> 2 D-Galacturonate | cytosol | - | HMPREF9965_RS11365 | -
GALS3: a-galactosidase (melibiose) | H2O + Melibiose => D-Galactose + D-glucose | cytosol | 3.2.1.22 | WP_000512826.1 or HMPREF9965_RS07200 | -
STYSGH: a-galactosidase (stachyose) | H2O + Stachyose <=> D-Galactose + Raffinose | cytosol | 3.2.1.22 | WP_000512826.1 or HMPREF9965_RS07200 | -
RAFGH: Raffinose galactohydrolase | H2O + Raffinose => D-Galactose + Sucrose | cytosol | 3.2.1.22 | WP_000512826.1 or HMPREF9965_RS07200 | -
SUCR: sucrose hydrolyzing enzyme | H2O + Sucrose => D-Fructose + D-glucose | cytosol | 3.2.1.26 | (HMPREF9965_RS12160 or WP_000432743.1) or WP_001083113.1 | -
KESTOASEe: Beta-2-1 fructan degradation, extracellular | 2 H2O + Kestose (2 fru, 1 glc inulin-type fructo-oligosaccharide) => 2 D-Fructose + D-glucose | extracellular space | 3.2.1.65 | - | -
KESTOPTASEe: Beta-2-1 fructan degradation, extracellular | 4 H2O + Kestopentaose (4 fru, 1 glc inulin-type fructo-oligosaccharide) => 4 D-Fructose + D-glucose | extracellular space | 3.2.1.65 | - | -
KESTOTTRASEe: Beta-2-1 fructan degradation, extracellular | 3 H2O + Kestotetraose (3 fru, 1 glc inulin-type fructo-oligosaccharide) => 3 D-Fructose + D-glucose | extracellular space | 3.2.1.65 | - | -

Genes: HMPREF9965_RS11525, HMPREF9965_RS11365, WP_000512826.1, HMPREF9965_RS07200, HMPREF9965_RS12160, WP_000432743.1, WP_001083113.1